One subsystem of blankName (saracardoso/Metabolic_Models), a genome-scale metabolic model of Homo sapiens: 29 reactions and 25 genes.

1. MAR08379, EC 2.4.1.198
   PI pool + UDP-N-acetylglucosamine → H+ + N-acetyl-D-glucosaminylphosphatidylinositol + UDP  (cytosol)
   Genes: (PIGQ and PIGH and PIGC and PIGA) or HERC3 or PYURF or PIGP or PIGY

2. MAR08380, EC 3.5.1.89
   H2O + N-acetyl-D-glucosaminylphosphatidylinositol → 6-(alpha-D-glucosaminyl)-1-phosphatidyl-1D-myo-inositol + acetate  (cytosol)
   Genes: PIGL

3. MAR08381, EC 2.3.-.-
   6-(alpha-D-glucosaminyl)-1-phosphatidyl-1D-myo-inositol + palmitoyl-CoA → CoA + glucosaminyl-acylphosphatidylinositol  (cytosol)
   Genes: PIGW

4. MAR07185, EC 2.4.1.198
   PI pool + UDP-N-acetylglucosamine → H+ + N-acetyl-D-glucosaminylphosphatidylinositol + UDP  (endoplasmic reticulum)
   Genes: (PIGQ and PIGH and PIGC and PIGA) or HERC3 or PYURF or PIGP or PIGY

5. MAR07186, EC 3.5.1.89
   H2O + N-acetyl-D-glucosaminylphosphatidylinositol → 6-(alpha-D-glucosaminyl)-1-phosphatidyl-1D-myo-inositol + acetate  (endoplasmic reticulum)
   Genes: PIGL

6. MAR07187, EC 2.3.-.-
   6-(alpha-D-glucosaminyl)-1-phosphatidyl-1D-myo-inositol + palmitoyl-CoA → CoA + glucosaminyl-acylphosphatidylinositol  (endoplasmic reticulum)
   Genes: PIGW

7. MAR08383, EC 2.4.1.-
   dolichyl-phosphate-D-mannose + glucosaminyl-acylphosphatidylinositol → dolichyl-phosphate + H+ + mgacpail heparan sulfate  (endoplasmic reticulum)
   Genes: PIGM and PIGX

8. MAR08384, EC 2.4.1.-
   dolichyl-phosphate-D-mannose + mgacpail heparan sulfate → dolichyl-phosphate + H+ + m2gacpail heparan sulfate  (endoplasmic reticulum)
   Genes: PIGV

9. MAR08385, EC 2.4.1.-
   dolichyl-phosphate-D-mannose + m2gacpail heparan sulfate → dolichyl-phosphate + H+ + m3gacpail heparan sulfate  (endoplasmic reticulum)
   Genes: PIGB

10. MAR08393
   m3gacpail heparan sulfate + PE-LD pool → 1,2-diacylglycerol-LD-PE pool + em3gacpail heparan sulfate  (endoplasmic reticulum)
   Genes: PIGF or PIGO or PIGG Closed in the default model.

11. MAR08395
   em3gacpail heparan sulfate + PE-LD pool → 1,2-diacylglycerol-LD-PE pool + emem2gacpail heparan sulfate  (endoplasmic reticulum)
   Genes: PIGF or PIGG Closed in the default model.

12. MAR08399, EC 2.7.-.-
   emem2gacpail heparan sulfate + PE-LD pool → 1,2-diacylglycerol-LD-PE pool + gpi heparan sulfate  (endoplasmic reticulum)
   Genes: PIGN Closed in the default model.

13. MAR08404
   glycophosphatidylinositol-(GPI)-anchored-protein-precursor + gpi heparan sulfate → gpi_prot heparan sulfate + gpi_sig  (endoplasmic reticulum)
   Genes: PIGS and PIGU and PIGT and PIGK and GPAA1

14. MAR08405, EC 3.1.-.-
   gpi_prot heparan sulfate + H2O → dgpi_prot heparan sulfate + H+ + palmitate  (endoplasmic reticulum)
   Genes: PGAP1

15. MAR08397, EC 2.7.-.-
   em3gacpail heparan sulfate + PE-LD pool → 1,2-diacylglycerol-LD-PE pool + em2emgacpail heparan sulfate  (endoplasmic reticulum)
   Genes: PIGN Closed in the default model.

16. MAR08390, EC 2.4.1.-
   dolichyl-phosphate-D-mannose + em2emgacpail heparan sulfate → dolichyl-phosphate + H+ + mem2emgacpail heparan sulfate  (endoplasmic reticulum)
   Genes: PIGZ Closed in the default model.

17. MAR08407
   glycophosphatidylinositol-(GPI)-anchored-protein-precursor + mem2emgacpail heparan sulfate → gpi_sig + mem2emgacpail_prot heparan sulfate  (endoplasmic reticulum)
   Genes: PIGS and PIGU and PIGT and PIGK and GPAA1

18. MAR08398
   em2emgacpail heparan sulfate + PE-LD pool → 1,2-diacylglycerol-LD-PE pool + gpi heparan sulfate  (endoplasmic reticulum)
   Genes: PIGF or PIGG

19. MAR08402
   em2emgacpail heparan sulfate + glycophosphatidylinositol-(GPI)-anchored-protein-precursor → em2emgacpail_prot heparan sulfate + gpi_sig  (endoplasmic reticulum)
   Genes: PIGS and PIGU and PIGT and PIGK and GPAA1

20. MAR08403, EC 3.1.-.-
   em2emgacpail_prot heparan sulfate + H2O → dem2emgacpail_prot heparan sulfate + H+ + palmitate  (endoplasmic reticulum)
   Genes: PGAP1

21. MAR08394, EC 2.7.-.-
   m3gacpail heparan sulfate + PE-LD pool → 1,2-diacylglycerol-LD-PE pool + m2emgacpail heparan sulfate  (endoplasmic reticulum)
   Genes: PIGN Closed in the default model.

22. MAR08389, EC 2.4.1.-
   dolichyl-phosphate-D-mannose + m2emgacpail heparan sulfate → dolichyl-phosphate + H+ + m3emgacpail heparan sulfate  (endoplasmic reticulum)
   Genes: PIGZ

23. MAR08401
   m3emgacpail heparan sulfate + PE-LD pool → 1,2-diacylglycerol-LD-PE pool + mem2emgacpail heparan sulfate  (endoplasmic reticulum)
   Genes: PIGF or PIGO or PIGG

24. MAR08396
   m2emgacpail heparan sulfate + PE-LD pool → 1,2-diacylglycerol-LD-PE pool + em2emgacpail heparan sulfate  (endoplasmic reticulum)
   Genes: PIGF or PIGO or PIGG

25. MAR08406
   glycophosphatidylinositol-(GPI)-anchored-protein-precursor + m3gacpail heparan sulfate → gpi_sig + m3gacpail_prot heparan sulfate  (endoplasmic reticulum)
   Genes: PIGS and PIGU and PIGT and PIGK and GPAA1

26. MAR08392, EC 2.7.-.-
   m2gacpail heparan sulfate + PE-LD pool → 1,2-diacylglycerol-LD-PE pool + memgacpail heparan sulfate  (endoplasmic reticulum)
   Genes: PIGN

27. MAR08388, EC 2.4.1.-
   dolichyl-phosphate-D-mannose + memgacpail heparan sulfate → dolichyl-phosphate + H+ + m2emgacpail heparan sulfate  (endoplasmic reticulum)
   Genes: PIGB

28. MAR08391, EC 2.7.-.-
   mgacpail heparan sulfate + PE-LD pool → 1,2-diacylglycerol-LD-PE pool + emgacpail heparan sulfate  (endoplasmic reticulum)
   Genes: PIGN Closed in the default model.

29. MAR08387, EC 2.4.1.-
   dolichyl-phosphate-D-mannose + emgacpail heparan sulfate → dolichyl-phosphate + H+ + memgacpail heparan sulfate  (endoplasmic reticulum)
   Genes: PIGV Closed in the default model.

Subsystem: Glycosylphosphatidylinositol (GPI)-anchor biosynthesis